Sphingolipid metabolism in Streptococcus anginosus
Subsystem of 1328.24 (emmamglass/Bacterial_Pathogens_GENRE_Database), a genome-scale metabolic model of Streptococcus anginosus. It holds 3 reactions and 3 genes.
The model file names no subsystems; reactions are grouped by the subsystem or pathway that their identifiers have in BiGG, VMH, KEGG or MetaCyc, so a group may be only a fragment of its pathway.
The model names genes by KEGG entries, such as fpal:HYN49_04050. These are probably homologs, not this organism's own genes.

reaction | equation | compartment | EC | gene rule | PMID
R06099 | LacCer + H2O ⇌ alpha-D-Galactose + Glucocerebroside | cytosol | 3.2.1.23 | fpal:HYN49_04050 | -
Sphinganine Nadp 3 Oxidoreductase | Sphinganine + NADP ⇌ 3-Dehydrosphinganine + NADPH + H+ | cytosol | 1.1.1.102 | lfs:HFV01_11640 | -
Sulfatide sulfohydrolase | Sulfatide + H2O ⇌ Cerebroside + Sulfate + H+ | cytosol | 3.1.6.1, 3.1.6.8 | vir:X953_15095 | -

Genes: fpal:HYN49_04050, lfs:HFV01_11640, vir:X953_15095